A KEGG organism pathway
Organism: Pseudonocardia sp. HH130629-09 (Prokaryotes > Bacteria > Actinomycetota > Pseudonocardia)
Projected from a reference pathway through KEGG orthologs, so not all of it need apply to this organism.

[Genes]
  XF36_24430: peptidylprolyl isomerase [K03767; EC 5.2.1.8]

Name of this pathway: Viral life cycle - HIV-1 - Pseudonocardia sp. HH130629-09
KEGG pathway pseh03250
Class: Genetic Information Processing > Information processing in viruses
